streptorubin B biosynthesis in an organism or community that the file does not name
Subsystem of GCA_001314995.1 (dienerlab/2026_strain_course), a genome-scale metabolic model of an organism or community that the file does not name. It holds 77 reactions and 10 genes.

1. Dodecanoyl-[acyl-carrier protein]:malonyl-CoA C-acyltransferase(decarboxylating, oxoacyl- and enoyl-reducing), EC 2.3.1.85, 2.3.1.86
   H+ + NADH + (2E)-Dodecenoyl-[acp] => NAD + Dodecanoyl-ACP  (cytosol)
   Genes: CP012938_1_1616 or CP012938_1_2779 or CP012938_1_3602 or CP012938_1_3805
   KEGG R04724; MetaNetX MNXR109080

2. dodecanoyl-[acyl-carrier-protein]:malonyl-[acyl-carrier-protein] C-acyltransferase (decarboxylating), EC 2.3.1.85, 2.3.1.86
   H+ + Dodecanoyl-ACP + Malonyl-acyl-carrierprotein- => CO2 + 3-oxotetradecanoyl-acp + ACP  (cytosol)
   Genes: CP012938_1_2779 or CP012938_1_3429 or CP012938_1_3602 or CP012938_1_3805 or CP012938_1_3885 or CP012938_1_4008 or CP012938_1_536
   KEGG R04726; MetaNetX MNXR109082

3. (3R)-3-Hydroxytetradecanoyl-[acyl-carrier-protein]:NADP+ oxidoreductase, EC 2.3.1.85, 2.3.1.86
   NADP + HMA <=> H+ + NADPH + 3-oxotetradecanoyl-acp  (cytosol)
   Genes: CP012938_1_2779 or CP012938_1_3602 or CP012938_1_3805 or CP012938_1_4009
   KEGG R04566; MetaNetX MNXR94944

4. acetyl-CoA:[acyl-carrier-protein] S-acetyltransferase, EC 2.3.1.85, 2.3.1.86
   Acetyl-CoA + ACP <=> CoA + Acetyl-ACP  (cytosol)
   Genes: CP012938_1_2779 or CP012938_1_3602 or CP012938_1_3805 or CP012938_1_3885 or CP012938_1_536
   KEGG R01624; MetaNetX MNXR95376

5. Acyl-[acyl-carrier-protein]:malonyl-[acyl-carrier-protein] C-acyltransferase (decarboxylating), EC 2.3.1.85, 2.3.1.86
   H+ + Malonyl-acyl-carrierprotein- + Acetyl-ACP => CO2 + Acetoacetyl-ACP + ACP  (cytosol)
   Genes: CP012938_1_2779 or CP012938_1_3429 or CP012938_1_3602 or CP012938_1_3805 or CP012938_1_3885 or CP012938_1_4008 or CP012938_1_536
   KEGG R04355; MetaNetX MNXR100912

6. (3R)-3-Hydroxybutanoyl-[acyl-carrier protein]:NADP+ oxidoreductase, EC 2.3.1.85, 2.3.1.86
   NADP + (R)-3-Hydroxybutanoyl-[acyl-carrier protein] <=> H+ + NADPH + Acetoacetyl-ACP  (cytosol)
   Genes: CP012938_1_2779 or CP012938_1_3602 or CP012938_1_3805 or CP012938_1_4009
   KEGG R04533; MetaNetX MNXR94951

7. (3R)-3-Hydroxybutanoyl-[acyl-carrier-protein] hydro-lyase, EC 4.2.1.59
   (R)-3-Hydroxybutanoyl-[acyl-carrier protein] => H2O + But-2-enoyl-[acyl-carrier protein]  (cytosol)
   Genes: CP012938_1_4413
   KEGG R04428; MetaNetX MNXR94886

8. Butyryl-[acyl-carrier protein]:malonyl-CoA C-acyltransferase(decarboxylating, oxoacyl- and enoyl-reducing), EC 2.3.1.85, 2.3.1.86
   H+ + NADH + But-2-enoyl-[acyl-carrier protein] => NAD + Butyryl-ACP  (cytosol)
   Genes: CP012938_1_1616 or CP012938_1_2779 or CP012938_1_3602 or CP012938_1_3805
   KEGG R04429; MetaNetX MNXR108883

9. butyryl-[acyl-carrier protein]:malonyl-[acyl-carrier-protein] C-acyltransferase (decarboxylating), EC 2.3.1.85, 2.3.1.86
   H+ + Butyryl-ACP + Malonyl-acyl-carrierprotein- => CO2 + 3-Oxohexanoyl-[acp] + ACP  (cytosol)
   Genes: CP012938_1_2779 or CP012938_1_3429 or CP012938_1_3602 or CP012938_1_3805 or CP012938_1_3885 or CP012938_1_4008 or CP012938_1_536
   KEGG R04952; MetaNetX MNXR109245

10. (3R)-3-Hydroxyhexanoyl-[acyl-carrier-protein]:NADP+ oxidoreductase, EC 2.3.1.85, 2.3.1.86
   NADP + D-3-Hydroxyhexanoyl-[acp] <=> H+ + NADPH + 3-Oxohexanoyl-[acp]  (cytosol)
   Genes: CP012938_1_2779 or CP012938_1_3602 or CP012938_1_3805 or CP012938_1_4009
   KEGG R04953; MetaNetX MNXR94952

11. 3-hydroxyacyl-[acyl-carrier-protein] dehydratase (n-C4:0), EC 4.2.1.59
   (R)-3-Hydroxyacyl-[acyl-carrier protein] <=> H2O + But-2-enoyl-[acyl-carrier protein]  (cytosol)
   Genes: CP012938_1_4413

12. (3R)-3-Hydroxybutanoyl-[acyl-carrier-protein] hydro-lyase, EC 2.3.1.85, 2.3.1.86
   D-3-Hydroxyhexanoyl-[acp] <=> H2O + (2E)-Hexenoyl-[acp]  (cytosol)
   Genes: CP012938_1_2779 or CP012938_1_3602 or CP012938_1_3805 or CP012938_1_4413
   KEGG R04954; MetaNetX MNXR94887

13. Hexanoyl-[acyl-carrier protein]:malonyl-CoA C-acyltransferase(decarboxylating, oxoacyl- and enoyl-reducing), EC 2.3.1.85, 2.3.1.86
   H+ + NADH + (2E)-Hexenoyl-[acp] => NAD + Hexanoyl-ACP  (cytosol)
   Genes: CP012938_1_1616 or CP012938_1_2779 or CP012938_1_3602 or CP012938_1_3805
   KEGG R04955; MetaNetX MNXR109246

14. hexanoyl-[acyl-carrier protein]:malonyl-[acyl-carrier-protein] C-acyltransferase (decarboxylating), EC 2.3.1.85, 2.3.1.86
   H+ + Hexanoyl-ACP + Malonyl-acyl-carrierprotein- => CO2 + 3-oxooctanoyl-acp + ACP  (cytosol)
   Genes: CP012938_1_2779 or CP012938_1_3429 or CP012938_1_3602 or CP012938_1_3805 or CP012938_1_3885 or CP012938_1_4008 or CP012938_1_536
   KEGG R04957; MetaNetX MNXR109248

15. (3R)-3-Hydroxyoctanoyl-[acyl-carrier-protein]:NADP+ oxidoreductase, EC 2.3.1.85, 2.3.1.86
   NADP + (R)-3-Hydroxyoctanoyl-[acyl-carrier protein] <=> H+ + NADPH + 3-oxooctanoyl-acp  (cytosol)
   Genes: CP012938_1_2779 or CP012938_1_3602 or CP012938_1_3805 or CP012938_1_4009
   KEGG R04536; MetaNetX MNXR94953

16. (3R)-3-Hydroxypalmitoyl-[acyl-carrier-protein] hydro-lyase, EC 2.3.1.85, 2.3.1.86
   R-3-hydroxypalmitoyl-acyl-carrierprotein- <=> H2O + (2E)-Hexadecenoyl-[acp]  (cytosol)
   Genes: CP012938_1_2779 or CP012938_1_3602 or CP012938_1_3805 or CP012938_1_4413
   KEGG R04544; MetaNetX MNXR94881

17. Hexadecanoyl-[acyl-carrier protein]:malonyl-CoA C-acyltransferase(decarboxylating, oxoacyl- and enoyl-reducing), EC 2.3.1.85, 2.3.1.86
   H+ + NADH + (2E)-Hexadecenoyl-[acp] => NAD + hexadecanoyl-acp  (cytosol)
   Genes: CP012938_1_1616 or CP012938_1_2779 or CP012938_1_3602 or CP012938_1_3805
   KEGG R04969; MetaNetX MNXR109258

18. trans hexadecenoyl-[acp] reductase, EC 1.3.1.9
   H+ + NADH + (2E)-Hexadecenoyl-[acp] => NAD + Palmitoyl-ACP  (cytosol)
   Genes: CP012938_1_1616

19. 3-oxoacyl-[acyl-carrier-protein] synthase (n-C18:0), EC 2.3.1.179, 2.3.1.41
   H+ + Malonyl-acyl-carrierprotein- + Palmitoyl-ACP => CO2 + ACP + 3-Oxooctadecanoyl-[acyl-carrier protein]  (cytosol)
   Genes: CP012938_1_3429 or CP012938_1_4008

20. 3-oxoacyl-[acyl-carrier-protein] reductase (n-C18:0), EC 1.1.1.100
   H+ + NADPH + 3-Oxooctadecanoyl-[acyl-carrier protein] <=> NADP + R-3-Hydroxyoctadecanoyl-acyl-carrierprotein-  (cytosol)
   Genes: CP012938_1_4009

21. 3-hydroxyacyl-[acyl-carrier-protein] dehydratase (n-C18:0), EC 4.2.1.59
   R-3-Hydroxyoctadecanoyl-acyl-carrierprotein- => H2O + trans-octadec-2-enoyl-[acyl-carrier protein]  (cytosol)
   Genes: CP012938_1_4413
   KEGG R07764; MetaNetX MNXR94883

22. (3R)-3-Hydroxybutanoyl-[acyl-carrier-protein] hydro-lyase, EC 2.3.1.85, 2.3.1.86
   (R)-3-Hydroxyoctanoyl-[acyl-carrier protein] => H2O + (2E)-Octenoyl-[acp]  (cytosol)
   Genes: CP012938_1_2779 or CP012938_1_3602 or CP012938_1_3805 or CP012938_1_4413
   KEGG R04537; MetaNetX MNXR94888

23. Octanoyl-[acyl-carrier protein]:malonyl-CoA C-acyltransferase(decarboxylating, oxoacyl- and enoyl-reducing), EC 2.3.1.85, 2.3.1.86
   H+ + NADH + (2E)-Octenoyl-[acp] => NAD + Octanoyl-ACP  (cytosol)
   Genes: CP012938_1_1616 or CP012938_1_2779 or CP012938_1_3602 or CP012938_1_3805
   KEGG R04958; MetaNetX MNXR109249

24. Octanoyl-[acyl-carrier protein]:malonyl-[acyl-carrier-protein] C-acyltransferase (decarboxylating), EC 2.3.1.85, 2.3.1.86
   H+ + Octanoyl-ACP + Malonyl-acyl-carrierprotein- => CO2 + 3-oxodecanoyl-acp + ACP  (cytosol)
   Genes: CP012938_1_2779 or CP012938_1_3429 or CP012938_1_3602 or CP012938_1_3805 or CP012938_1_3885 or CP012938_1_4008 or CP012938_1_536
   KEGG R04960; MetaNetX MNXR109251

25. (3R)-3-Hydroxydecanoyl-[acyl-carrier-protein]:NADP+ oxidoreductase, EC 2.3.1.85, 2.3.1.86
   H+ + NADPH + 3-oxodecanoyl-acp => NADP + (R)-3-Hydroxydecanoyl-[acyl-carrier protein]  (cytosol)
   Genes: CP012938_1_2779 or CP012938_1_3602 or CP012938_1_3805 or CP012938_1_4009
   KEGG R04534; MetaNetX MNXR94941

26. (3R)-3-Hydroxybutanoyl-[acyl-carrier-protein] hydro-lyase, EC 2.3.1.85, 2.3.1.86
   (R)-3-Hydroxydecanoyl-[acyl-carrier protein] <=> H2O + (2E)-Decenoyl-[acp]  (cytosol)
   Genes: CP012938_1_2779 or CP012938_1_3602 or CP012938_1_3805 or CP012938_1_4413
   KEGG R04535; MetaNetX MNXR94876

27. Decanoyl-[acyl-carrier protein]:malonyl-CoA C-acyltransferase(decarboxylating, oxoacyl- and enoyl-reducing), EC 2.3.1.85, 2.3.1.86
   H+ + NADH + (2E)-Decenoyl-[acp] => NAD + Decanoyl-ACP  (cytosol)
   Genes: CP012938_1_1616 or CP012938_1_2779 or CP012938_1_3602 or CP012938_1_3805
   KEGG R04961; MetaNetX MNXR109252

28. Decanoyl-[acyl-carrier protein]:malonyl-[acyl-carrier-protein] C-acyltransferase (decarboxylating), EC 2.3.1.85, 2.3.1.86
   H+ + Decanoyl-ACP + Malonyl-acyl-carrierprotein- => CO2 + 3-oxododecanoyl-acp + ACP  (cytosol)
   Genes: CP012938_1_2779 or CP012938_1_3429 or CP012938_1_3602 or CP012938_1_3805 or CP012938_1_3885 or CP012938_1_4008 or CP012938_1_536
   KEGG R04963; MetaNetX MNXR109254

29. (3R)-3-Hydroxydodecanoyl-[acyl-carrier-protein]:NADP+ oxidoreductase, EC 2.3.1.85, 2.3.1.86
   NADP + D-3-Hydroxydodecanoyl-[acp] <=> H+ + NADPH + 3-oxododecanoyl-acp  (cytosol)
   Genes: CP012938_1_2779 or CP012938_1_3602 or CP012938_1_3805 or CP012938_1_4009
   KEGG R04964; MetaNetX MNXR94942

30. (3R)-3-Hydroxypalmitoyl-[acyl-carrier-protein] hydro-lyase, EC 2.3.1.85, 2.3.1.86
   HMA <=> H2O + (2E)-Tetradecenoyl-[acp]  (cytosol)
   Genes: CP012938_1_2779 or CP012938_1_3602 or CP012938_1_3805 or CP012938_1_4413
   KEGG R04568; MetaNetX MNXR94879

31. Tetradecanoyl-[acyl-carrier protein]:malonyl-CoA C-acyltransferase(decarboxylating, oxoacyl- and enoyl-reducing), EC 2.3.1.85, 2.3.1.86
   H+ + NADH + (2E)-Tetradecenoyl-[acp] => NAD + Myristoyl-ACP  (cytosol)
   Genes: CP012938_1_1616 or CP012938_1_2779 or CP012938_1_3602 or CP012938_1_3805
   KEGG R04966; MetaNetX MNXR109255

32. Tetradecanoyl-[acyl-carrier protein]:malonyl-[acyl-carrier-protein] C-acyltransferase (decarboxylating), EC 2.3.1.85, 2.3.1.86
   H+ + Myristoyl-ACP + Malonyl-acyl-carrierprotein- => CO2 + 3-oxohexadecanoyl-acp + ACP  (cytosol)
   Genes: CP012938_1_2779 or CP012938_1_3429 or CP012938_1_3602 or CP012938_1_3805 or CP012938_1_3885 or CP012938_1_4008 or CP012938_1_536
   KEGG R04968; MetaNetX MNXR109257

33. (3R)-3-Hydroxypalmitoyl-[acyl-carrier-protein]:NADP+ oxidoreductase, EC 2.3.1.85, 2.3.1.86
   NADP + R-3-hydroxypalmitoyl-acyl-carrierprotein- <=> H+ + NADPH + 3-oxohexadecanoyl-acp  (cytosol)
   Genes: CP012938_1_2779 or CP012938_1_3602 or CP012938_1_3805 or CP012938_1_4009
   KEGG R04543; MetaNetX MNXR94946

34. 4-methyl-3-oxo-hexanoyl-ACP:NADP+ oxidoreductase, EC 1.1.1.100
   H+ + NADPH + 4-methyl-3-oxo-hexanoyl-ACP <=> NADP + 4-methyl-3-hydroxy-hexanoyl-ACP  (cytosol)
   Genes: CP012938_1_4009

35. 6-methyl-3-oxo-octanoyl-ACP:NADP+ oxidoreductase, EC 1.1.1.100
   H+ + NADPH + 6-methyl-3-oxo-octanoyl-ACP <=> NADP + 6-methyl-3-hydroxy-octanoyl-ACP  (cytosol)
   Genes: CP012938_1_4009

36. 8-methyl-3-oxo-decanoyl-ACP:NADP+ oxidoreductase, EC 1.1.1.100
   H+ + NADPH + 8-methyl-3-oxo-decanoyl-ACP <=> NADP + 8-methyl-3-hydroxy-decanoyl-ACP  (cytosol)
   Genes: CP012938_1_4009

37. 10-methyl-3-oxo-dodecanoyl-ACP:NADP+ oxidoreductase, EC 1.1.1.100
   H+ + NADPH + 10-methyl-3-oxo-dodecanoyl-ACP <=> NADP + 10-methyl-3-hydroxy-dodecanoyl-ACP  (cytosol)
   Genes: CP012938_1_4009

38. 12-methyl-3-oxo-tetra-decanoyl-ACP:NADP+ oxidoreductase, EC 1.1.1.100
   H+ + NADPH + 12-methyl-3-oxo-tetra-decanoyl-ACP <=> NADP + 12-methyl-3-hydroxy-tetra-decanoyl-ACP  (cytosol)
   Genes: CP012938_1_4009

39. 14-methyl-3-oxo-hexa-decanoyl-ACP:NADP+ oxidoreductase, EC 1.1.1.100
   H+ + NADPH + 14-methyl-3-oxo-hexa-decanoyl-ACP <=> NADP + 14-methyl-3-hydroxy-hexa-decanoyl-ACP  (cytosol)
   Genes: CP012938_1_4009

40. 5-methyl-3-oxo-hexanoyl-ACP:NADP+ oxidoreductase, EC 1.1.1.100
   H+ + NADPH + 5-methyl-3-oxo-hexanoyl-ACP <=> NADP + 5-methyl-3-hydroxy-hexanoyl-ACP  (cytosol)
   Genes: CP012938_1_4009

41. 7-methyl-3-oxo-octanoyl-ACP:NADP+ oxidoreductase, EC 1.1.1.100
   H+ + NADPH + 7-methyl-3-oxo-octanoyl-ACP <=> NADP + 7-methyl-3-hydroxy-octanoyl-ACP  (cytosol)
   Genes: CP012938_1_4009

42. 9-methyl-3-oxo-decanoyl-ACP:NADP+ oxidoreductase, EC 1.1.1.100
   H+ + NADPH + 9-methyl-3-oxo-decanoyl-ACP <=> NADP + 9-methyl-3-hydroxy-decanoyl-ACP  (cytosol)
   Genes: CP012938_1_4009

43. 11-methyl-3-oxo-dodecanoyl-ACP:NADP+ oxidoreductase, EC 1.1.1.100
   H+ + NADPH + 11-methyl-3-oxo-dodecanoyl-ACP <=> NADP + 11-methyl-3-hydroxy-dodecanoyl-ACP  (cytosol)
   Genes: CP012938_1_4009

44. 13-methyl-3-oxo-tetra-decanoyl-ACP:NADP+ oxidoreductase, EC 1.1.1.100
   H+ + NADPH + 13-methyl-3-oxo-tetra-decanoyl-ACP <=> NADP + 13-methyl-3-hydroxy-tetra-decanoyl-ACP  (cytosol)
   Genes: CP012938_1_4009

45. 15-methyl-3-oxo-hexa-decanoyl-ACP:NADP+ oxidoreductase, EC 1.1.1.100
   H+ + NADPH + 15-methyl-3-oxo-hexa-decanoyl-ACP <=> NADP + 15-methyl-3-hydroxy-hexa-decanoyl-ACP  (cytosol)
   Genes: CP012938_1_4009

46. 4-methyl-3-oxo-pentanoyl-ACP:NADP+ oxidoreductase, EC 1.1.1.100
   H+ + NADPH + 4-methyl-3-oxo-pentanoyl-ACP <=> NADP + 4-methyl-3-hydroxy-pentanoyl-ACP  (cytosol)
   Genes: CP012938_1_4009

47. 6-methyl-3-oxo-heptanoyl-ACP:NADP+ oxidoreductase, EC 1.1.1.100
   H+ + NADPH + 6-methyl-3-oxo-heptanoyl-ACP <=> NADP + 6-methyl-3-hydroxy-heptanoyl-ACP  (cytosol)
   Genes: CP012938_1_4009

48. 8-methyl-3-oxo-nonanoyl-ACP:NADP+ oxidoreductase, EC 1.1.1.100
   H+ + NADPH + 8-methyl-3-oxo-nonanoyl-ACP <=> NADP + 8-methyl-3-hydroxy-nonanoyl-ACP  (cytosol)
   Genes: CP012938_1_4009

49. 10-methyl-3-oxo-undecanoyl-ACP:NADP+ oxidoreductase, EC 1.1.1.100
   H+ + NADPH + 10-methyl-3-oxo-undecanoyl-ACP <=> NADP + 10-methyl-3-hydroxy-undecanoyl-ACP  (cytosol)
   Genes: CP012938_1_4009

50. 12-methyl-3-oxo-tridecanoyl-ACP:NADP+ oxidoreductase, EC 1.1.1.100
   H+ + NADPH + 12-methyl-3-oxo-tridecanoyl-ACP <=> NADP + 12-methyl-3-hydroxy-tridecanoyl-ACP  (cytosol)
   Genes: CP012938_1_4009

51. 14-methyl-3-oxo-pentadecanoyl-ACP:NADP+ oxidoreductase, EC 1.1.1.100
   H+ + NADPH + 14-methyl-3-oxo-pentadecanoyl-ACP <=> NADP + 14-methyl-3-hydroxy-pentadecanoyl-ACP  (cytosol)
   Genes: CP012938_1_4009

52. 3-Hydroxyoctodecanoyl-ACP:NADP+ oxidoreductase, EC 1.1.1.100
   H+ + NADPH + 3-Oxooctodecanoyl-ACP <=> NADP + 3-Hydroxyoctodecanoyl-ACP  (cytosol)
   Genes: CP012938_1_4009

53. acyl-[acyl-carrier-protein]:NAD+ oxidoreductase, EC 1.3.1.9
   H+ + NADH + trans-2,3-Dehydroacyl-[acyl-carrier protein] => NAD + Acyl-[acyl-carrier protein]  (cytosol)
   Genes: CP012938_1_1616
   KEGG R01403; MetaNetX MNXR106970

54. (3R)-3-Hydroxypalmitoyl-[acyl-carrier protein] hydro-lyase, EC 4.2.1.59
   R-3-hydroxypalmitoyl-acyl-carrierprotein- <=> H2O + 2-Hexadecenoyl-[acyl-carrier protein]  (cytosol)
   Genes: CP012938_1_4413

55. rxn07579, EC 1.3.1.9
   H+ + NADH + (2E)-Octadecenoyl-[acp] => NAD + Stearoyl-[acyl-carrier protein]  (cytosol)
   Genes: CP012938_1_1616
   KEGG R07765; MetaNetX MNXR111353

56. 3-oxoacyl-[acyl-carrier-protein] synthase (n-C12:1), EC 2.3.1.179, 2.3.1.41
   H+ + Malonyl-acyl-carrierprotein- + cis-dec-3-enoyl-[acyl-carrier protein] => CO2 + ACP + 3-oxo-cis-dodec-5-enoyl-[acyl-carrier protein]  (cytosol)
   Genes: CP012938_1_3429 or CP012938_1_4008

57. 3-oxoacyl-[acyl-carrier-protein] reductase (n-C12:1), EC 1.1.1.100
   H+ + NADPH + 3-oxo-cis-dodec-5-enoyl-[acyl-carrier protein] <=> NADP + (R)-3-hydroxy-cis-dodec-5-enoyl-[acyl-carrier protein]  (cytosol)
   Genes: CP012938_1_4009

58. 3-hydroxyacyl-[acyl-carrier-protein] dehydratase (n-C12:1), EC 4.2.1.59
   (R)-3-hydroxy-cis-dodec-5-enoyl-[acyl-carrier protein] => H2O + trans-3-cis-5-dodecenoyl-[acyl-carrier protein]  (cytosol)
   Genes: CP012938_1_4413

59. enoyl-[acyl-carrier-protein] reductase (NADH) (n-C12:1), EC 1.3.1.9
   H+ + NADH + trans-3-cis-5-dodecenoyl-[acyl-carrier protein] <=> NAD + cis-dodec-5-enoyl-[acyl-carrier protein]  (cytosol)
   Genes: CP012938_1_1616

60. 3-oxoacyl-[acyl-carrier-protein] synthase (n-C14:1), EC 2.3.1.179, 2.3.1.41
   H+ + Malonyl-acyl-carrierprotein- + cis-dodec-5-enoyl-[acyl-carrier protein] => CO2 + ACP + 3-oxo-cis-myristol-7-eoyl-[acyl-carrier protein]  (cytosol)
   Genes: CP012938_1_3429 or CP012938_1_4008

61. 3-oxoacyl-[acyl-carrier-protein] reductase (n-C14:1), EC 1.1.1.100
   H+ + NADPH + 3-oxo-cis-myristol-7-eoyl-[acyl-carrier protein] <=> NADP + (R)-3-hydroxy-cis-myristol-7-eoyl-[acyl-carrier protein]  (cytosol)
   Genes: CP012938_1_4009

62. 3-hydroxyacyl-[acyl-carrier-protein] dehydratase (n-C14:1), EC 4.2.1.59
   (R)-3-hydroxy-cis-myristol-7-eoyl-[acyl-carrier protein] => H2O + trans-3-cis-7-myristoleoyl-[acyl-carrier protein]  (cytosol)
   Genes: CP012938_1_4413

63. enoyl-[acyl-carrier-protein] reductase (NADH) (n-C14:1), EC 1.3.1.9
   H+ + NADH + trans-3-cis-7-myristoleoyl-[acyl-carrier protein] <=> NAD + Tetradecenoyl-ACP  (cytosol)
   Genes: CP012938_1_1616

64. 3-oxoacyl-[acyl-carrier-protein] synthase (n-C16:1), EC 2.3.1.179, 2.3.1.41
   H+ + Malonyl-acyl-carrierprotein- + Tetradecenoyl-ACP => CO2 + ACP + 3-oxo-cis-palm-9-eoyl-[acyl-carrier protein]  (cytosol)
   Genes: CP012938_1_3429 or CP012938_1_4008

65. 3-oxoacyl-[acyl-carrier-protein] reductase (n-C16:1), EC 1.1.1.100
   H+ + NADPH + 3-oxo-cis-palm-9-eoyl-[acyl-carrier protein] <=> NADP + (R)-3-hydroxy-cis-palm-9-eoyl-[acyl-carrier protein]  (cytosol)
   Genes: CP012938_1_4009

66. 3-hydroxyacyl-[acyl-carrier-protein] dehydratase (n-C16:1), EC 4.2.1.59
   (R)-3-hydroxy-cis-palm-9-eoyl-[acyl-carrier protein] => H2O + trans-3-cis-9-palmitoleoyl-[acyl-carrier protein]  (cytosol)
   Genes: CP012938_1_4413

67. enoyl-[acyl-carrier-protein] reductase (NADH) (n-C16:1), EC 1.3.1.9
   H+ + NADH + trans-3-cis-9-palmitoleoyl-[acyl-carrier protein] <=> NAD + Hexadecenoyl-ACP  (cytosol)
   Genes: CP012938_1_1616

68. 3-oxoacyl-[acyl-carrier-protein] synthase (n-C18:1), EC 2.3.1.179, 2.3.1.41
   H+ + Malonyl-acyl-carrierprotein- + Hexadecenoyl-ACP => CO2 + ACP + 3-oxo-cis-vacc-11-enoyl-[acyl-carrier protein]  (cytosol)
   Genes: CP012938_1_3429 or CP012938_1_4008

69. 3-oxoacyl-[acyl-carrier-protein] reductase (n-C18:1), EC 1.1.1.100
   H+ + NADPH + 3-oxo-cis-vacc-11-enoyl-[acyl-carrier protein] <=> NADP + (R)-3-hydroxy-cis-vacc-11-enoyl-[acyl-carrier protein]  (cytosol)
   Genes: CP012938_1_4009

70. 3-hydroxyacyl-[acyl-carrier-protein] dehydratase (n-C18:1), EC 4.2.1.59
   (R)-3-hydroxy-cis-vacc-11-enoyl-[acyl-carrier protein] => H2O + trans-3-cis-11-vacceoyl-[acyl-carrier protein]  (cytosol)
   Genes: CP012938_1_4413

71. enoyl-[acyl-carrier-protein] reductase (NADH) (n-C18:1), EC 1.3.1.9
   H+ + NADH + trans-3-cis-11-vacceoyl-[acyl-carrier protein] <=> NAD + Octadecenoyl-ACP  (cytosol)
   Genes: CP012938_1_1616

72. beta-ketoacyl-ACP synthase (2), EC 2.3.1.180
   H+ + Acetyl-CoA + Malonyl-acyl-carrierprotein- => CO2 + CoA + Acetoacetyl-ACP  (cytosol)
   Genes: CP012938_1_3885 or CP012938_1_536
   KEGG R10707; MetaNetX MNXR100913

73. b-ketoacyl synthetase (Iso-C14:0), EC 2.3.1.179, 2.3.1.41
   12 H+ + 8 NADPH + 4 Malonyl-acyl-carrierprotein- + Iso-C6:0 ACP => 4 CO2 + 4 H2O + 8 NADP + 4 ACP + Iso-C14:0 ACP  (cytosol)
   Genes: CP012938_1_3429 or CP012938_1_4008

74. b-ketoacyl synthetase (Iso-C15:0), EC 2.3.1.179, 2.3.1.41
   12 H+ + 8 NADPH + 4 Malonyl-acyl-carrierprotein- + Iso-C7:0 ACP => 4 CO2 + 4 H2O + 8 NADP + 4 ACP + iso-C15:0 ACP  (cytosol)
   Genes: CP012938_1_3429 or CP012938_1_4008

75. b-ketoacyl synthetase (C15:0), EC 2.3.1.179, 2.3.1.41
   15 H+ + 10 NADPH + 5 Malonyl-acyl-carrierprotein- + Fatty Acid (n-C5:0 ACP) => 5 CO2 + 5 H2O + 10 NADP + 5 ACP + pentadecanoyl-ACP (n-C15:0ACP)  (cytosol)
   Genes: CP012938_1_3429 or CP012938_1_4008

76. b-ketoacyl synthetase (Iso-C16:0), EC 2.3.1.179, 2.3.1.41
   15 H+ + 10 NADPH + 5 Malonyl-acyl-carrierprotein- + Iso-C6:0 ACP => 5 CO2 + 5 H2O + 10 NADP + 5 ACP + Iso-C16:0 ACP  (cytosol)
   Genes: CP012938_1_3429 or CP012938_1_4008

77. b-ketoacyl synthetase (C17:0), EC 2.3.1.179, 2.3.1.41
   18 H+ + 12 NADPH + 6 Malonyl-acyl-carrierprotein- + Fatty Acid (n-C5:0 ACP) => 6 CO2 + 6 H2O + 12 NADP + 6 ACP + heptadecanoyl-ACP (n-C17:0ACP)  (cytosol)
   Genes: CP012938_1_3429 or CP012938_1_4008